Cobalamin transport and metabolism - Bacillus anthracis Ames Ancestor
KEGG pathway bar04980
Organism: Bacillus anthracis Ames Ancestor (Prokaryotes > Bacteria > Bacilli > Bacillus)
The steps and any description are KEGG's general ones. This genome's genes are matched to them by orthology.
Class: Organismal Systems > Digestive system

Interactions and regulation (reference wiring, genes placed by orthology):
  GBAA_1499 [MMAB] activates Cob(II)alamin by binding.

Genes:
  GBAA_1499: putative ATP:cob(I)alamin adenosyltransferase [K00798; EC 2.5.1.17]
  metH (GBAA_4478): 5-methyltetrahydrofolate--homocysteine methyltransferase [K00548; EC 2.1.1.13]
